Amino sugar and nucleotide sugar metabolism in Oligella urethralis
Subsystem of 90245.4 (emmamglass/PATHGENN), a genome-scale metabolic model of Oligella urethralis. It holds 14 reactions and 15 genes.
The model file names no subsystems; reactions are grouped by the subsystem or pathway that their identifiers have in BiGG, VMH, KEGG or MetaCyc, so a group may be only a fragment of its pathway.
Gene identifiers with a prefix, such as our:CEQ07_04715, appear to be sequence matches in KEGG and can belong to other species.

reaction | equation | compartment | EC | gene rule | PMID
rxn02432_c: CDP-4-dehydro-3,6-dideoxy-D-glucose:NAD+ 3-oxydoreductase | CDP-4-dehydro-3,6-dideoxy-D-glucose + H2O + NAD <=> CDP-4-dehydro-6-deoxy-D-glucose + NADH + H+ | cytosol | 1.17.1.1 | our:CEQ07_04715 or bcen:DM39_1985 | -
rxn02433_c: CDP-4-dehydro-3,6-dideoxy-D-glucose:NADP+ 3-oxydoreductase | H2O + NADP + CDP-4-dehydro-3,6-dideoxy-D-glucose <=> NADPH + H+ + CDP-4-dehydro-6-deoxy-D-glucose | cytosol | 1.17.1.1 | our:CEQ07_04715 or bcen:DM39_1985 | -
rxn02285_c: UDP-N-acetylmuramate:NADP+ oxidoreductase | NADP + UDP-MurNAc <=> UDP-N-acetylglucosamine enolpyruvate + NADPH + H+ | cytosol | 1.1.1.158, 1.3.1.98 | our:CEQ07_03640 | -
rxn02284_c: UDP-N-acetylmuramate:NADP+ oxidoreductase | UDP-MurNAc + NAD <=> NADH + H+ + UDP-N-acetylglucosamine enolpyruvate | cytosol | 1.1.1.158, 1.3.1.98 | our:CEQ07_03640 | -
rxn32450_c: Phosphoglucosamine Mutase | D-Glucosamine phosphate <=> D-Glucosamine1-phosphate | cytosol | 5.4.2.10 | our:CEQ07_03300 | -
rxn30020_c: Glucosamine-1-Phosphate N-Acetyltransferase | D-Glucosamine1-phosphate + Acetyl-CoA => CoA + H+ + N-Acetyl-D-glucosamine1-phosphate | cytosol | 2.3.1.157 | our:CEQ07_10485 | -
rxn30068_c: Udp-N-Acetylglucosamine Diphosphorylase | N-Acetyl-D-glucosamine1-phosphate + UTP <=> PPi + UDP-N-acetylglucosamine | cytosol | 2.7.7.23 | our:CEQ07_10485 | -
rxn00297_c: UDP-N-acetyl-D-glucosamine 2-epimerase | UDP-N-acetylglucosamine <=> UDP-N-acetyl-D-mannosamine | cytosol | 5.1.3.14 | our:CEQ07_09260 | -
rxn02377_c: UDP-N-acetyl-D-mannosamine:NAD+ 1-oxidoreductase | H2O + 2 NAD + UDP-N-acetyl-D-mannosamine <=> UDP-N-acetyl-D-mannosaminouronate + 2 NADH + 3 H+ | cytosol | 1.1.1.-, 1.1.1.336 | our:CEQ07_09255 | -
rxn00461_c: Phosphoenolpyruvate:Udp-N-Acetyl-D-Glucosamine 1-Carboxyvinyl-Transferase | UDP-N-acetylglucosamine + Phosphoenolpyruvate => UDP-N-acetylglucosamine enolpyruvate + Phosphate | cytosol | 2.5.1.7 | our:CEQ07_10415 or mpli:E1742_16830 | -
rxn00295_c: UDP-N-acetyl-D-glucosamine 4-epimerase | UDP-N-acetylglucosamine <=> UDP-N-acetyl-D-galactosamine | cytosol | 5.1.3.2, 5.1.3.7 | our:CEQ07_09730 | -
rxn04703_c: rxn04703 | UDP-N-acetyl-D-galactosamine + H2O + 2 NAD <=> UDP-N-acetyl-D-galactosaminuronic acid + 2 NADH + 3 H+ | cytosol | 1.1.1.- | our:CEQ07_09735 | -
rxn15005_c: chitobiose N-acetylglucosaminohydrolase | Chitobiose + H2O <=> 2 N-Acetyl-beta-D-glucosamine | cytosol | 3.2.1.52 | our:CEQ07_07680 or aak:AA2016_0161 or pth:PTH_2281 | -
rxn15061_c: D-Glucosamine-6-Phosphate Aminohydrolase (Ketol Isomerizing) | H2O + D-Glucosamine phosphate <=> NH3 + 6-O-phosphonato-beta-D-fructofuranose | cytosol | 3.5.99.6 | our:CEQ07_08780 | -